Path2Models BMID000000140847: Starch and sucrose metabolism
Organism: Chlamydophila felis (strain Fe/C-56)
9 reactions and 10 genes.
The model assigns no subsystems; reactions are grouped by the KEGG pathway of their KEGG reaction, so a group may be only a fragment of its pathway. Arrows are two-way because the pipeline did not curate directions.

reaction | equation | compartment | EC | gene rule | PMID
alpha-D-Glucose 6-phosphate ketol-isomerase | beta-D-fructofuranose 6-phosphate(2-) <=> alpha-D-glucose 6-phosphate(2-) | intracellular | 5.3.1.9 | CF0280 or MetaCyc_GJCG_292_MONOMER | -
alpha-D-Glucose 1-phosphate 1,6-phosphomutase | alpha-D-glucose 6-phosphate(2-) <=> alpha-D-glucose 1-phosphate(2-) | intracellular | 5.4.2.10, 5.4.2.2, 5.4.2.5, 5.4.2.6, 5.4.2.8 | MetaCyc_GJCG_688_MONOMER | -
ATP:alpha-D-glucose-1-phosphate adenylyltransferase | H(+) + ATP + alpha-D-glucose 1-phosphate(2-) <=> diphosphate(3-) + ADP-D-glucose | intracellular | 2.7.7.27 | CF0873 or MetaCyc_GJCG_905_MONOMER | -
ADP-glucose:1,4-alpha-D-glucan 4-alpha-D-glucosyltransferase | linear maltodextrin + ADP <=> ADP-D-glucose + linear maltodextrin | intracellular | 2.4.1.21 | CF0193 | -
1,4-alpha-D-Glucan:1,4-alpha-D-glucan 6-alpha-D-(1,4-alpha-D-glucano)-transferase | linear maltodextrin <=> starch | intracellular | 2.4.1.18 | CF0740 | -
1,4-alpha-D-Glucan:orthophosphate alpha-D-glucosyltransferase | linear maltodextrin + alpha-D-glucose 1-phosphate(2-) <=> starch + phosphate | intracellular | 2.4.1.1 | CF0532 | -
R09995 | alpha,alpha-trehalose <=> starch | intracellular | - | CF0600 | -
1,4-alpha-D-Glucan:1,4-alpha-D-glucan 4-alpha-D-glycosyltransferase | maltose <=> D-glucopyranose + linear maltodextrin | intracellular | 2.4.1.25 | CF0551 | -
maltose glucohydrolase | maltose + H2O <=> 2 alpha-D-glucose | intracellular | 3.2.1.20 | CF0551 | -

Genes: CF0280, MetaCyc_GJCG_292_MONOMER, CF0873, MetaCyc_GJCG_905_MONOMER, CF0740, CF0532, CF0551, CF0193, CF0600, MetaCyc_GJCG_688_MONOMER